One subsystem of Model Exported from COBRA Toolbox (emilpaulitz/PCM), a genome-scale metabolic model of an organism or community that the file does not name: 13 reactions and 5 genes.

1. hydrogen-peroxide:hydrogen-peroxide oxidoreductase, EC 1.11.1.21, 1.11.1.6
   2 Hydrogen peroxide + 0.44804 prot_standard -> 2 H2O, water + O2, oxygen  (chloroplast)
   Note: Imported from aragem model, gpr from Uniprot

2. acetyl-CoA:oxaloacetate C-acetyltransferase (thioester-hydrolysing), EC 2.3.3.1, 2.3.3.3, 2.3.3.5, 2.3.3.16
   H2O, water + [FA0705] CoA 2:0 [Acetyl coenzyme A] + Oxaloacetate + 0.44804 prot_standard -> H+, proton + Citrate + Coenzyme A  (chloroplast)

3. L-glutamate:ferredoxin oxidoreductase (transaminating), EC 1.4.7.1
   alpha-Ketoglutarate, 2-Oxoglutarate + Glutamine + 2 H+, proton + 2 Reduced ferredoxin + 0.30047 prot_G00470 -> 2 Glutamate + 2 Oxidized ferredoxin  (chloroplast)
   Genes: ATBla_1_2G40390

4. L-glutamate:ferredoxin oxidoreductase (transaminating), EC 1.4.7.1
   alpha-Ketoglutarate, 2-Oxoglutarate + Glutamine + 2 H+, proton + 2 Reduced ferredoxin + 0.298901 prot_G01511 -> 2 Glutamate + 2 Oxidized ferredoxin  (chloroplast)
   Genes: ATBla_1_5G13020

5. L-glutamate:ferredoxin oxidoreductase (transaminating), EC 1.4.7.1
   alpha-Ketoglutarate, 2-Oxoglutarate + Glutamine + 2 H+, proton + 2 Reduced ferredoxin + 0.40953 prot_G01282 -> 2 Glutamate + 2 Oxidized ferredoxin  (chloroplast)
   Genes: ATBla_1_5G52220

6. citrate hydro-lyase (cis-aconitate-forming), EC 4.2.1.3
   Citrate + 4.73108 prot_G00617 -> H2O, water + cis-Aconitate  (chloroplast)
   Genes: ATBla_1_2G13710

7. 10-formyltetrahydrofolate amidohydrolase, EC 3.5.1.10
   H2O, water + 10-Formyltetrahydrofolate + 0.44804 prot_standard -> Formate + H+, proton + 5,6,7,8-Tetrahydrofolate  (chloroplast)
   Note: Evidence and GPR from Uniprot or BRENDA

8. citrate hydro-lyase (cis-aconitate-forming) (reversible), EC 4.2.1.3
   H2O, water + cis-Aconitate + 4.82206 prot_G00617 -> Citrate  (chloroplast)
   Genes: ATBla_1_2G13710

9. isocitrate hydro-lyase (cis-aconitate-forming) (reversible), EC 4.2.1.3
   H2O, water + cis-Aconitate + 4.82206 prot_G00617 -> Isocitrate  (chloroplast)
   Genes: ATBla_1_2G13710

10. isocitrate hydro-lyase (cis-aconitate-forming), EC 4.2.1.3
   Isocitrate + 22.7952 prot_G00617 -> H2O, water + cis-Aconitate  (chloroplast)
   Genes: ATBla_1_2G13710

11. Acetate:CoA ligase (AMP-forming), EC 6.2.1.1
   Acetate + Adenosine 5-triphosphate + Coenzyme A + 0.44804 prot_standard -> Adenosine 5-monophosphate + Diphosphate, Pyrophosphate + [FA0705] CoA 2:0 [Acetyl coenzyme A]  (chloroplast)

12. D-glycerate:NAD+ 2-oxidoreductase, EC 1.1.1.26, 1.1.1.29, 1.1.1.81
   Nicotinamide adenine dinucleotide - reduced + Hydroxypyruvate + 0.44804 prot_standard -> Glycerate + Nicotinamide adenine dinucleotide  (chloroplast)
   Note: Imported from aragem model, gpr from Uniprot

13. D-glycerate:NADP+ 2-oxidoreductase, EC 1.1.1.79, 1.1.1.81
   Nicotinamide adenine dinucleotide phosphate - reduced + Hydroxypyruvate + 0.161457 prot_F4I907 -> Nicotinamide adenine dinucleotide phosphate + Glycerate  (chloroplast)
   Genes: At1g17650
   Note: Imported from aragem model, gpr from Uniprot

Genes: ATBla_1_2G40390, ATBla_1_5G13020, ATBla_1_5G52220, ATBla_1_2G13710, At1g17650

Subsystem: Glyoxylate and dicarboxylate metabolism